Lactobacillus salivarius strain BCRC 14759 (Tjmoutinho/Lactobacillus): D-Glutamine and D-glutamate metabolism
Organism: Ligilactobacillus salivarius
3 reactions and 3 genes.
The model file names no subsystems; reactions are grouped by the subsystem or pathway that their identifiers have in BiGG, VMH, KEGG or MetaCyc, so a group may be only a fragment of its pathway.

- L-Glutamate <=> D-Glutamate in the cytosol. glutamate racemase (EC 5.1.1.3), encoded by 1624__SBML_DOTqSBML_DOT__peg_._1396 or 1624__SBML_DOTqSBML_DOT__peg_._1420.
- ATP + D-Glutamate + UDP-N-acetylmuramoyl-L-alanine => ADP + Phosphate + H+ + UDP-N-acetylmuramoyl-L-alanyl-D-glutamate in the cytosol. UDP-N-acetylmuramoyl-L-alanine:D-glutamate ligase(ADP-forming) (EC 6.3.2.9), encoded by 1624__SBML_DOTqSBML_DOT__peg_._21.
- ATP + L-Alanine + UDP-MurNAc => ADP + Phosphate + H+ + UDP-N-acetylmuramoyl-L-alanine in the cytosol. UDP-N-acetylmuramate:L-alanine ligase (ADP-forming) (EC 6.3.2.8), no gene assigned.

Genes: 1624__SBML_DOTqSBML_DOT__peg_._21, 1624__SBML_DOTqSBML_DOT__peg_._1396, 1624__SBML_DOTqSBML_DOT__peg_._1420